One subsystem of Lactobacillus murinus strain UBA7190 (Tjmoutinho/Lactobacillus), a genome-scale metabolic model of Ligilactobacillus murinus: 18 reactions and 13 genes.
The model file names no subsystems; reactions are grouped by the subsystem or pathway that their identifiers have in BiGG, VMH, KEGG or MetaCyc, so a group may be only a fragment of its pathway.

- H2O + Galactinol <=> Galactose + L-Inositol in the cytosol. 3-O-alpha-D-Galactosyl-1D-myo-inositol galactohydrolase (EC 3.2.1.22), encoded by 1622_._19_._peg_._271.
- H2O + Epimelibiose <=> Galactose + D-Mannose in the cytosol. Epimelibiose galactohydrolase (EC 3.2.1.22), encoded by 1622_._19_._peg_._271.
- H2O + Melibiose <=> D-Glucose + Galactose in the cytosol. melibiose galactohydrolase (EC 3.2.1.22), encoded by 1622_._19_._peg_._85 or 1622_._19_._peg_._271.
- H2O + Galactosylglycerol <=> Glycerol + Galactose in the cytosol. Galactosylglycerol galactohydrolase (EC 3.2.1.22), encoded by 1622_._19_._peg_._271.
- H2O + Melibiitol <=> Galactose + Sorbitol in the cytosol. Melibiitol galactohydrolase (EC 3.2.1.22), encoded by 1622_._19_._peg_._271.
- UDP-glucose <=> UDP-galactose in the cytosol. UDPglucose 4-epimerase (EC 5.1.3.2), encoded by 1622_._19_._peg_._889.
- UDP-galactose <=> UDP-D-galacto-1,4-furanose in the cytosol. UDP-D-galactopyranose furanomutase (EC 5.4.99.9), encoded by 1622_._19_._peg_._1099.
- UTP + D-Galactose 1-phosphate <=> PPi + UDP-galactose in the cytosol. UTP:alpha-D-galactose-1-phosphate uridylyltransferase (EC 2.7.7.10), encoded by 1622_._19_._peg_._397 or 1622_._19_._peg_._86.
- 6-Phospho-D-galactose <=> D-Tagatose 6-phosphate in the cytosol. D-Galactose 6-phosphate ketol-isomerase (EC 5.3.1.26), encoded by 1622_._19_._peg_._1659.
- UTP + D-Tagatose 6-phosphate <=> UDP + H+ + D-Tagatose 1,6-biphosphate in the cytosol. UTP:D-Tagatose 6-phosphate 1-phosphotransferase (EC 2.7.1.11), encoded by 1622_._19_._peg_._1256 or 1622_._19_._peg_._749.
- CTP + D-Tagatose 6-phosphate <=> H+ + CDP + D-Tagatose 1,6-biphosphate in the cytosol. CTP:D-Tagatose 6-phosphate 1-phosphotransferase (EC 2.7.1.11), encoded by 1622_._19_._peg_._1256 or 1622_._19_._peg_._749.
- ATP + D-Tagatose 6-phosphate <=> ADP + H+ + D-Tagatose 1,6-biphosphate in the cytosol. ATP:D-tagatose-6-phosphate 1-phosphotransferase (EC 2.7.1.11, 2.7.1.144, 2.7.1.56), encoded by 1622_._19_._peg_._983 or 1622_._19_._peg_._961 or (1622_._19_._peg_._1256 or 1622_._19_._peg_._749).
- ITP + D-Tagatose 6-phosphate <=> H+ + IDP + D-Tagatose 1,6-biphosphate in the cytosol. ITP:D-Tagatose 6-phosphate 1-phosphotransferase (EC 2.7.1.11), encoded by 1622_._19_._peg_._1256 or 1622_._19_._peg_._749.
- D-Tagatose 1,6-biphosphate <=> Glycerone-phosphate + Glyceraldehyde3-phosphate in the cytosol. D-tagatose 1,6-bisphosphate D-glyceraldehyde-3-phosphate-lyase (glycerone-phosphate-forming) (EC 4.1.2.40), encoded by 1622_._19_._peg_._1703.
- H2O + Stachyose => Galactose + Melitose in the cytosol. a-galactosidase (stachyose) (EC 3.2.1.22), encoded by 1622_._19_._peg_._85 or 1622_._19_._peg_._271.
- H2O + Melitose => Sucrose + Galactose in the cytosol. Raffinose galactohydrolase (EC 3.2.1.22), encoded by 1622_._19_._peg_._85 or 1622_._19_._peg_._271.
- H2O + Sucrose => D-Glucose + D-Fructose in the cytosol. sucrose glucohydrolase (EC 3.2.1.10, 3.2.1.20, 3.2.1.48), encoded by 1622_._19_._peg_._1554.
- H2O + Manninotriose => Galactose + Melibiose in the cytosol. rxn03838 (EC 3.2.1.22), encoded by 1622_._19_._peg_._85 or 1622_._19_._peg_._271.

Genes: 1622_._19_._peg_._1256, 1622_._19_._peg_._749, 1622_._19_._peg_._271, 1622_._19_._peg_._983, 1622_._19_._peg_._961, 1622_._19_._peg_._889, 1622_._19_._peg_._1703, 1622_._19_._peg_._1554, 1622_._19_._peg_._1099, 1622_._19_._peg_._1659, 1622_._19_._peg_._85, 1622_._19_._peg_._397, 1622_._19_._peg_._86

Subsystem: Galactose metabolism